A KEGG organism pathway
Organism: Prosthecochloris sp. CIB 2401 (Prokaryotes > Bacteria > Chlorobiota > Prosthecochloris)
Genes are placed on KEGG's reference pathway by orthology. The organism may not use every step.

[Reactions]
- L-Alanine <=> D-Alanine (R00401, EC 5.1.1.1). Catalysed by alanine racemase: alr (Ptc2401_02022).
- D-Alanine => D-Alanyl-D-alanine. ATP + 2 D-Alanine <=> ADP + Orthophosphate + D-Alanyl-D-alanine (R01150, EC 6.3.2.4). Catalysed by D-alanine-D-alanine ligase: ddl (Ptc2401_00720).
- D-Glutamine => D-Glutamate. D-Glutamine + H2O <=> D-Glutamate + Ammonia (R01579, EC 3.5.1.2). Catalysed by phosphoribosylformylglycinamidine synthase subunit PurQ / glutaminase: purQ (Ptc2401_00727).
- D-Glutamate => UDP-N-acetylmuramoyl-L-alanyl-D-glutamate. ATP + UDP-N-acetylmuramoyl-L-alanine + D-Glutamate <=> ADP + Orthophosphate + UDP-N-acetylmuramoyl-L-alanyl-D-glutamate (R02783, EC 6.3.2.9). Catalysed by UDP-N-acetylmuramoylalanine--D-glutamate ligase: murD (Ptc2401_02279).
- L-Glutamate <=> D-Glutamate (R00260, EC 5.1.1.3). Catalysed by glutamate racemase: murI (Ptc2401_01895).
- LL-2,6-Diaminoheptanedioate <=> meso-2,6-Diaminoheptanedioate (R02735, EC 5.1.1.7). Catalysed by diaminopimelate epimerase: dapF (Ptc2401_00250).
- meso-2,6-Diaminoheptanedioate => L-Lysine. meso-2,6-Diaminoheptanedioate <=> L-Lysine + CO2 (R00451, EC 4.1.1.20). Catalysed by diaminopimelate decarboxylase: lysA (Ptc2401_00704).

[Compounds on the reference map, across all species]
Pyruvate; L-Glutamate; 2-Oxoglutarate; Oxaloacetate; Glycine; L-Alanine; L-Lysine; L-Aspartate; L-Arginine; L-Glutamine; L-Serine; L-Methionine; L-Ornithine; L-Phenylalanine; Acetaldehyde; L-Cysteine; D-Alanine; Putrescine; L-Histidine; L-Proline; Phenylpyruvate; L-Threonine; D-Glutamate; D-Aspartate; 5-Aminopentanoate; 2,5-Dioxopentanoate; D-Ornithine; N-Acetyl-L-glutamate; LL-2,6-Diaminoheptanedioate; meso-2,6-Diaminoheptanedioate; UDP-N-acetylmuramoyl-L-alanyl-D-glutamate; D-Lysine; D-Serine; D-Proline; D-Arginine; D-Cysteine; D-Glutamine; D-Threonine; D-Methionine; D-Alanyl-D-alanine; 5-Amino-2-oxopentanoic acid; Hydroxyproline; 4-Methylthio-2-oxobutanoic acid; Bacitracin; Cadaverine; D-Lombricine; 5-Oxo-D-proline; D-Phenylalanine; N-Phospho-D-lombricine; 6-Amino-2-oxohexanoate; 2-Amino-4-oxopentanoic acid; cis-4-Hydroxy-D-proline; 1-Pyrroline-2-carboxylate; 5-Guanidino-2-oxopentanoate; 5-D-Glutamyl-D-glutamyl-peptide; (2R,4S)-2,4-Diaminopentanoate; O-D-Alanyl-poly(ribitol phosphate); 1-Pyrroline-4-hydroxy-2-carboxylate; D-Alanyl-alanyl-poly(glycerolphosphate); (2R,5S)-2,5-Diaminohexanoate; N-Acetyl-D-phenylalanine; 2-Amino-5-oxohexanoate; Linatine; 2-Oxo-4-hydroxy-5-aminovalerate; Pyrrole-2-carboxylate; D-Histidine; Staphylopine; (2S)-2-Amino-4-{[(1R)-1-carboxy-2-(1H-imidazol-4-yl)ethyl]amino}butanoate; N-Acetyl-D-glutamate

Name of this pathway: D-Amino acid metabolism - Prosthecochloris sp. CIB 2401
KEGG pathway proc00470
Class: Metabolism > Metabolism of other amino acids

[Related pathways]
- Glycolysis / Gluconeogenesis; Citrate cycle (TCA cycle); Alanine, aspartate and glutamate metabolism; Glycine, serine and threonine metabolism; Cysteine and methionine metabolism; Lysine biosynthesis; Lysine degradation; Arginine and proline metabolism; Histidine metabolism; Phenylalanine metabolism; Peptidoglycan biosynthesis; Pyruvate metabolism
